Pyrimidine metabolism in Lactococcus lactis subsp. cremoris (strain MG1363)
Subsystem of Path2Models BMID000000141511, a genome-scale metabolic model of Lactococcus lactis subsp. cremoris (strain MG1363). It holds 65 reactions and 49 genes.
The model assigns no subsystems; reactions are grouped by the KEGG pathway of their KEGG reaction, so a group may be only a fragment of its pathway. Arrows are two-way because the pipeline did not curate directions.

reaction | equation | compartment | EC | gene rule | PMID
MNXR56029_i: ATP:UMP phosphotransferase | UDP + ADP ⇌ ATP + UMP(2-) | intracellular | 2.7.4.14, 2.7.4.22, 2.7.4.25, 2.7.4.4 | llmg_2285 or llmg_0732 | -
MNXR56037_i: UMP:diphosphate phospho-alpha-D-ribosyltransferase | uracil + 5-phosphoribosyl diphosphate ⇌ diphosphate(3-) + UMP(2-) | intracellular | 2.4.2.9 | llmg_0890 or llmg_2176 | -
MNXR55810_i: Orotidine-5'-phosphate:diphosphate phospho-alpha-D-ribosyl-transferase | orotate + 5-phosphoribosyl diphosphate ⇌ diphosphate(3-) + orotidine 5'-phosphate(3-) | intracellular | 2.4.2.10 | llmg_1509 | -
MNXR3967_i: orotidine-5'-phosphate carboxy-lyase (UMP-forming) | H(+) + orotidine 5'-phosphate(3-) ⇌ CO(2) + UMP(2-) | intracellular | 4.1.1.23 | llmg_1107 | -
MNXR5306_i: ATP:uridine 5'-phosphotransferase | H(+) + ADP + UMP(2-) ⇌ uridine + ATP | intracellular | 2.7.1.48 | llmg_0762 | -
MNXR59210_i: UTP:uridine 5'-phosphotransferase | 2 H(+) + UDP + UMP(2-) ⇌ UTP (3-) + uridine | intracellular | 2.7.1.48 | llmg_0762 | -
MNXR56043_i: GTP:uridine 5'-phosphotransferase | H(+) + uridine + GTP ⇌ H(+) + GDP(2-) + UMP(2-) | intracellular | 2.7.1.48 | llmg_0762 | -
MNXR55181_i: GTP:cytidine 5'-phosphotransferase | H(+) + cytidine + GTP ⇌ H(+) + GDP(2-) + CMP | intracellular | 2.7.1.-, 2.7.1.48 | llmg_0762 | -
MNXR56044_i: ITP:uridine 5'-phosphotransferase | 2 H(+) + UMP(2-) + IDP ⇌ uridine + ITP(3-) | intracellular | 2.7.1.48 | llmg_0762 | -
MNXR59209_i: ITP:cytidine 5'-phosphotransferase | 2 H(+) + CMP + IDP ⇌ cytidine + ITP(3-) | intracellular | 2.7.1.48 | llmg_0762 | -
MNXR1376_i: ATP:cytidine 5'-phosphotransferase | H(+) + CMP + ADP ⇌ ATP + cytidine | intracellular | 2.7.1.-, 2.7.1.48, 2.7.1.76 | llmg_0762 | -
MNXR59163_i: UTP:cytidine 5'-phosphotransferase | 2 H(+) + UDP + CMP ⇌ UTP (3-) + cytidine | intracellular | 2.7.1.48 | llmg_0762 | -
MNXR59265_i: dATP:cytidine 5'-phosphotransferase | H(+) + CMP + dADP ⇌ dATP + cytidine | intracellular | 2.7.1.48 | llmg_0762 | -
MNXR59318_i: dGTP:cytidine 5'-phosphotransferase | 2 H(+) + CMP + dGDP ⇌ cytidine + dGTP(3-) | intracellular | 2.7.1.48 | llmg_0762 | -
MNXR59319_i: dTTP:cytidine 5'-phosphotransferase | 2 H(+) + dTDP + CMP ⇌ cytidine + dTTP(3-) | intracellular | 2.7.1.48 | llmg_0762 | -
MNXR59359_i: dCTP:cytidine 5'-phosphotransferase | 2 H(+) + CMP + dCDP ⇌ cytidine + dCTP(3-) | intracellular | 2.7.1.48 | llmg_0762 | -
MNXR59360_i: dUTP:cytidine 5'-phosphotransferase | 2 H(+) + CMP + dUDP ⇌ cytidine + dUTP(3-) | intracellular | 2.7.1.48 | llmg_0762 | -
MNXR3877_i: Cytidine-5'-monophosphate phosphohydrolase | H2O + CMP ⇌ cytidine + phosphate | intracellular | 3.1.3.1, 3.1.3.2, 3.1.3.5 | llmg_0192 or llmg_1479 | -
MNXR1374_i: Cytidine aminohydrolase | H(+) + H2O + cytidine ⇌ NH4(+) + uridine | intracellular | 3.5.4.5 | llmg_1063 | -
MNXR1317_i: UTP:ammonia ligase (ADP-forming) | 2 H(+) + CTP(3-) + ADP + phosphate ⇌ UTP (3-) + NH4(+) + ATP | intracellular | 6.3.4.2 | llmg_0467 | -
MNXR1461_i: dCMP aminohydrolase | H(+) + H2O + dCMP(2-) ⇌ NH4(+) + dUMP | intracellular | 3.5.4.12, 3.5.4.14 | llmg_1416 | -
MNXR1816_i: dUTP nucleotidohydrolase | H2O + dUTP(3-) ⇌ H(+) + diphosphate(3-) + dUMP | intracellular | 3.6.1.19, 3.6.1.23 | llmg_0191 or llmg_0816 or llmg_2114 or llmg_1188 | -
MNXR56041_i: ATP:dUMP phosphotransferase | dUDP + ADP ⇌ dUMP + ATP | intracellular | 2.7.4.14, 2.7.4.22, 2.7.4.25, 2.7.4.4, 2.7.4.9, 2.7.4.- | llmg_0415 | -
MNXR1812_i: ATP:deoxyuridine 5'-phosphotransferase | H(+) + dUMP + ADP ⇌ ATP + 2'-deoxyuridine | intracellular | 2.7.1.21, 2.7.1.76 | llmg_0555 | -
MNXR1478_i: Deoxycytidine aminohydrolase | H(+) + H2O + 2'-deoxycytidine ⇌ NH4(+) + 2'-deoxyuridine | intracellular | 3.5.4.14, 3.5.4.5 | llmg_1063 | -
MNXR1813_i: deoxyuridine:orthophosphate 2-deoxy-D-ribosyltransferase | 2'-deoxyuridine + phosphate ⇌ uracil + 2-deoxy-alpha-D-ribose 1-phosphate(2-) | intracellular | 2.4.2.1, 2.4.2.2, 2.4.2.23, 2.4.2.4 | llmg_1599 | -
MNXR4548_i: Uridine:phosphate alpha-D-ribosyltransferase | uridine + phosphate ⇌ uracil + alpha-D-ribose 1-phosphate(2-) | intracellular | 2.4.2.2, 2.4.2.3 | llmg_1720 | -
MNXR4547_i: Cytidine:orthophosphate alpha-D-ribosyltransferase | cytidine + phosphate ⇌ alpha-D-ribose 1-phosphate(2-) + cytosine | intracellular | 2.4.2.2 | llmg_1060 | -
MNXR57736_i: Cytidine ribohydrolase | H2O + cytidine ⇌ beta-D-ribose + cytosine | intracellular | 3.2.2.1, 3.2.2.3, 3.2.2.8 | llmg_1060 | -
MNXR5095_i: 5,10-Methylenetetrahydrofolate:dUMP C-methyltransferase | (6R)-5,10-methylenetetrahydrofolate + dUMP ⇌ dTMP + dihydrofolate(2-) | intracellular | 2.1.1.45 | llmg_0964 | -
MNXR55303_i: ATP:dTMP phosphotransferase | dTDP + ADP ⇌ dTMP + ATP | intracellular | 2.7.4.12, 2.7.4.9 | llmg_0415 | -
MNXR3878_i: Thymidylate 5'-phosphohydrolase | H2O + dTMP ⇌ thymidine + phosphate | intracellular | 3.1.3.35, 3.1.3.5 | llmg_0192 or llmg_1479 | -
MNXR5091_i: ATP:thymidine 5'-phosphotransferase | H(+) + dTMP + ADP ⇌ ATP + thymidine | intracellular | 2.7.1.21 | llmg_0555 | -
MNXR59405_i: Nucleoside:purine(pyrimidine) deoxy-D-ribosyltransferase | thymidine + nucleobase ⇌ 2'-deoxynucleoside + thymine | intracellular | 2.4.2.6 | llmg_0478 | -
MNXR59158_i: UTP:RNA uridylyltransferase | diphosphate(3-) + A 3'-phosphopolynucleotide ⇌ UTP (3-) + A 3'-phosphopolynucleotide | intracellular | 2.7.7.48, 2.7.7.52, 2.7.7.6 | llmg_0608 or llmg_1981 or llmg_1982 or llmg_2154 or llmg_2354 | -
MNXR59153_i: polyribonucleotide:phosphate uridylyltransferase | UDP + A 3'-phosphopolynucleotide ⇌ A 3'-phosphopolynucleotide + phosphate | intracellular | 2.7.7.8 | llmg_2044 | -
MNXR59157_i: CTP:RNA cytidylyltransferase (DNA-directed) | A 3'-phosphopolynucleotide + CTP(3-) ⇌ diphosphate(3-) + A 3'-phosphopolynucleotide | intracellular | 2.7.7.48, 2.7.7.6 | llmg_0608 or llmg_1981 or llmg_1982 or llmg_2154 or llmg_2354 | -
MNXR59155_i: polyribonucleotide:phosphate cytidylyltransferase | CDP + A 3'-phosphopolynucleotide ⇌ A 3'-phosphopolynucleotide + phosphate | intracellular | 2.7.7.8 | llmg_2044 | -
MNXR14584_i: Deoxycytidine triphosphate:DNA deoxynucleotidyltransferase (DNA-directed) | diphosphate(3-) + DNA ⇌ dCTP(3-) + DNA | intracellular | 2.7.7.7 | llmg_0002 or llmg_0416 or llmg_0483 or llmg_0768 or llmg_1537 or llmg_2409 or llmg_2425 or llmg_2478 | -
MNXR59354_i: dCTP:uridine 5'-phosphotransferase | 2 H(+) + dCDP + UMP(2-) ⇌ uridine + dCTP(3-) | intracellular | 2.7.1.48 | llmg_0762 | -
MNXR4649_i: 2'-Deoxyuridine 5'-triphosphate:oxydized-thioredoxin 2'-oxidoreductase | thioredoxin + CTP(3-) ⇌ thioredoxin disulfide + H2O + dCTP(3-) | intracellular | 1.17.4.2 | llmg_0281 | -
MNXR55892_i: 2'-Deoxyuridine 5'-diphosphate:oxidized-thioredoxin 2'-oxidoreductase | thioredoxin + UDP ⇌ thioredoxin disulfide + H2O + dUDP | intracellular | 1.17.4.1 | llmg_1543 or llmg_1544 | -
MNXR59355_i: dUTP:uridine 5'-phosphotransferase | 2 H(+) + dUDP + UMP(2-) ⇌ uridine + dUTP(3-) | intracellular | 2.7.1.48 | llmg_0762 | -
MNXR4651_i: 2'-Deoxyuridine 5'-triphosphate:oxydized-thioredoxin 2'-oxidoreductase | thioredoxin disulfide + H2O + dUTP(3-) ⇌ UTP (3-) + thioredoxin | intracellular | 1.17.4.2 | llmg_0281 | -
MNXR5117_i: NADPH:oxidized-thioredoxin oxidoreductase | H(+) + thioredoxin disulfide + NADPH ⇌ thioredoxin + NADP(+) | intracellular | 1.6.4.5, 1.8.1.9 | llmg_0776 or llmg_1588 | -
MNXR55890_i: 2'-Deoxycytidine diphosphate:oxidized-thioredoxin 2'-oxidoreductase | thioredoxin + CDP ⇌ thioredoxin disulfide + H2O + dCDP | intracellular | 1.17.4.1 | llmg_1543 or llmg_1544 | -
MNXR55188_i: ATP:dCMP phosphotransferase | dCDP + ADP ⇌ dCMP(2-) + ATP | intracellular | 2.7.4.14, 2.7.4.25, 2.7.4.- | llmg_0732 | -
MNXR3876_i: 2'-Deoxycytidine 5'-monophosphate phosphohydrolase | H2O + dCMP(2-) ⇌ 2'-deoxycytidine + phosphate | intracellular | 3.1.3.-, 3.1.3.5 | llmg_0192 or llmg_1479 | -
MNXR55753_i: dCDP nucleotidohydrolase | H2O + dCDP ⇌ H(+) + dCMP(2-) + phosphate | intracellular | 3.6.1.12, 3.6.1.15, 3.6.1.19, 3.6.1.6, 3.6.1.9 | llmg_0732 | -
MNXR32700_i: UTP:L-glutamine amido-ligase (ADP-forming) | 2 H(+) + CTP(3-) + ADP + L-glutamate + phosphate ⇌ UTP (3-) + H2O + ATP + L-glutamine zwitterion | intracellular | 6.3.4.2 | llmg_0467 | -
MNXR33037_i: hydrogen-carbonate:L-glutamine amido-ligase (ADP-forming, carbamate-phosphorylating) | H2O + 2 ATP + L-glutamine zwitterion + bicarbonate ⇌ 2 H(+) + carbamoyl phosphate(2-) + 2 ADP + L-glutamate + phosphate | intracellular | 6.3.5.5 | llmg_0894 or llmg_1089 | -
MNXR856_i: carbamoyl-phosphate:L-aspartate carbamoyltransferase | H(+) + N-carbamoyl-L-aspartate(2-) + phosphate ⇌ carbamoyl phosphate(2-) + L-aspartate(1-) | intracellular | 2.1.3.2 | llmg_0893 | -
MNXR3903_i: Uridine triphosphate pyrophosphohydrolase | H(+) + diphosphate(3-) + UMP(2-) ⇌ UTP (3-) + H2O | intracellular | 3.1.3.31, 3.1.4.1, 3.6.1.19, 3.6.1.23, 3.6.1.8, 3.6.1.9 | llmg_1188 | -
MNXR59266_i: dATP:uridine 5'-phosphotransferase | H(+) + dADP + UMP(2-) ⇌ dATP + uridine | intracellular | 2.7.1.48 | llmg_0762 | -
MNXR59295_i: dGTP:uridine 5'-phosphotransferase | 2 H(+) + dGDP + UMP(2-) ⇌ uridine + dGTP(3-) | intracellular | 2.7.1.48 | llmg_0762 | -
MNXR59320_i: dTTP:uridine 5'-phosphotransferase | 2 H(+) + dTDP + UMP(2-) ⇌ uridine + dTTP(3-) | intracellular | 2.7.1.48 | llmg_0762 | -
MNXR14585_i: deoxythymidine triphosphate:DNA deoxynucleotidyltransferase (DNA-directed) | diphosphate(3-) + DNA ⇌ dTTP(3-) + DNA | intracellular | 2.7.7.7 | llmg_0002 or llmg_0416 or llmg_0483 or llmg_0768 or llmg_1537 or llmg_2409 or llmg_2425 or llmg_2478 | -
MNXR3875_i: Uridine 5'-monophosphate phosphohydrolase | H2O + UMP(2-) ⇌ uridine + phosphate | intracellular | 3.1.3.1, 3.1.3.2, 3.1.3.25, 3.1.3.31, 3.1.3.5, 3.1.4.16 | llmg_0192 or llmg_1479 | -
MNXR9364_i: (S)-dihydroorotate:fumarate oxidoreductase | orotate + succinate(2-) ⇌ (S)-dihydroorotate + fumarate(2-) | intracellular | 1.3.98.1 | llmg_0952 or llmg_1106 | -
MNXR1576_i: (S)-dihydroorotate amidohydrolase | H2O + (S)-dihydroorotate ⇌ H(+) + N-carbamoyl-L-aspartate(2-) | intracellular | 3.5.2.3 | llmg_1508 | -
MNXR59294_i: (S)-dihydroorotate:quinone oxidoreductase | orotate + a quinol ⇌ a quinone + (S)-dihydroorotate | intracellular | 1.3.5.2 | llmg_0952 or llmg_1106 | -
MNXR5700_i: (S)-dihydroorotate:NAD+ oxidoreductase | H(+) + NADH(2-) + orotate ⇌ (S)-dihydroorotate + NAD(+) | intracellular | 1.3.1.14, 1.3.3.2, 1.3.99.11 | llmg_0952 or llmg_1106 | -
MNXR55182_i: ATP:CMP phosphotransferase | CDP + ADP ⇌ ATP + CMP | intracellular | 2.7.4.14, 2.7.4.25, 2.7.4.3 | llmg_0732 | -
MNXR34_i: 2',3'-Cyclic UMP 3'-nucleotidohydrolase | H2O + 2',3'-cyclic UMP ⇌ H(+) + 3'-UMP | intracellular | 3.1.4.16 | llmg_0316 | -
MNXR35_i: 2',3'-Cyclic CMP 3'-nucleotidohydrolase | H2O + 2',3'-cyclic CMP ⇌ H(+) + 3'-CMP | intracellular | 3.1.4.16 | llmg_0316 | -

Genes: llmg_1543, llmg_1544, llmg_2285, llmg_0732, llmg_0894, llmg_1089, llmg_0893, llmg_1508, llmg_0952, llmg_1106, llmg_1509, llmg_2044, llmg_0608, llmg_1981, llmg_1982, llmg_2154, llmg_2354, llmg_0467, llmg_0890, llmg_2176, llmg_0762, llmg_0192, llmg_1479, llmg_1720, llmg_1063, llmg_1060, llmg_0776, llmg_1588, llmg_0281, llmg_0002, llmg_0416, llmg_0483, llmg_0768, llmg_1537, llmg_2409, llmg_2425, llmg_2478, llmg_1416, llmg_0191, llmg_0816, llmg_2114, llmg_1188, llmg_0415, llmg_0555, llmg_1599, llmg_0964, llmg_0478, llmg_1107, llmg_0316